methylgallate degradation in an organism or community that the file does not name
Subsystem of GCA_900637515.1 (dienerlab/2026_strain_course), a genome-scale metabolic model of an organism or community that the file does not name. It holds 4 reactions and 4 genes.

1. oxaloacetate carboxy-lyase (pyruvate-forming) (rxn00162_c0), EC 4.1.1.112
   H+ + Oxaloacetate => CO2 + Pyruvate  (cytosol)
   Genes: LR134375_1_1150 or LR134375_1_366 or LR134375_1_412 or LR134375_1_607

2. D-4-Hydroxy-2-oxoglutarate glyoxylate-lyase (rxn15044_c0), EC 4.1.1.112
   (2R)-2-hydroxy-4-oxopentanedioate <=> Pyruvate + Glyoxalate  (cytosol)
   Genes: LR134375_1_1150 or LR134375_1_366 or LR134375_1_607

3. 2-Hydroxyethylenedicarboxylate carboxy-lyase (pyruvate-forming) (rxn00164_c0), EC 4.1.1.112
   H+ + enol-Oxaloacetate => CO2 + Pyruvate  (cytosol)
   Genes: LR134375_1_1150 or LR134375_1_366 or LR134375_1_607

4. methyloxaloacetate carboxy-lyase (2-oxobutanoate-forming) (rxn00736_c0), EC 4.1.1.112
   H+ + Methyloxaloacetate => CO2 + 2-Oxobutyrate  (cytosol)
   Genes: LR134375_1_1150 or LR134375_1_366 or LR134375_1_607